AGORA2 Escherichia coli KTE103: Zeatin biosynthesis
Organism: Escherichia coli KTE103
3 reactions and 3 genes.

1. 2-Isopentenyl-diphosphate:ATP delta2-isopentenyltransferase
   ATP + Dimethylallyl diphosphate + proton ⇌ Isopentenyladenosine-5-triphosphate + Diphosphate  (cytosol)
   Genes: A1WQ_RS04180 or WP_000764731.1

2. O-Acetyl-L-serine acetate-lyase (adding N6-substituted adenine)
   O-Acetyl-L-serine + trans-Zeatin ⇌ Acetate + proton + Lupinate  (cytosol)
   Genes: WP_001109218.1

3. 2-Isopentenyl-diphosphate:ADP delta2-isopentenyltransferase
   ADP + Dimethylallyl diphosphate + proton ⇌ Isopnetenyladenosine-5-diphosphate + Diphosphate  (cytosol)
   Genes: A1WQ_RS04180 or WP_000764731.1